1776.13 (emmamglass/ProbioticsAndWomensHealth): D-Glutamine and D-glutamate metabolism
Organism: Mycolicibacterium flavescens
4 reactions and 7 genes.
The model file names no subsystems; reactions are grouped by the subsystem or pathway that their identifiers have in BiGG, VMH, KEGG or MetaCyc, so a group may be only a fragment of its pathway.
The model names genes by KEGG entries, such as ndk:I601_2734. These are probably homologs, not this organism's own genes.

reaction | equation | compartment | EC | gene rule | PMID
rxn02286_c: UDP-N-acetylmuramate:L-alanine ligase (ADP-forming) | UDP-MurNAc + ATP + L-Alanine → ADP + Phosphate + H+ + UDP-N-acetylmuramoyl-L-alanine | cytosol | 6.3.2.8 | ndk:I601_2734 or mphl:MPHLCCUG_03290 | -
rxn02008_c: UDP-N-acetylmuramoyl-L-alanine:D-glutamate ligase(ADP-forming) | UDP-N-acetylmuramoyl-L-alanine + D-Glutamate + ATP → UDP-N-acetylmuramoyl-L-alanyl-D-glutamate + ADP + Phosphate + H+ | cytosol | 6.3.2.9 | mphl:MPHLCCUG_03293 | -
rxn01153_c: D-Glutamine amidohydrolase | D-Glutamine + H2O → NH3 + D-Glutamate | cytosol | 3.5.1.2, 3.5.1.35, 3.5.1.38 | mphl:MPHLCCUG_05111 or metg:HT051_07645 or myv:G155_21240 | -
rxn00193_c: Glutamate Racemase | L-Glutamate ⇌ D-Glutamate | cytosol | 5.1.1.3 | mphl:MPHLCCUG_03880 | -

Genes: mphl:MPHLCCUG_03293, ndk:I601_2734, mphl:MPHLCCUG_03290, mphl:MPHLCCUG_05111, metg:HT051_07645, myv:G155_21240, mphl:MPHLCCUG_03880